2-Oxocarboxylic acid metabolism - Yarrowia lipolytica
KEGG pathway yli01210
Organism: Yarrowia lipolytica (Eukaryotes > Fungi > Ascomycetes > Dipodascomycetes)
Projected from a reference pathway through KEGG orthologs, so not all of it need apply to this organism.
Class: Pathway map

2-Oxocarboxylic acids, also called 2-oxo acids and alpha-keto acids, are the most elementary set of metabolites that includes pyruvate (2-oxopropanoate), 2-oxobutanoate, oxaloacetate (2-oxosuccinate) and 2-oxoglutarate. This diagram illustrates the architecture of chain extension and modification reaction modules for 2-oxocarboxylic acids. The chain extension module RM001 is a tricarboxylic pathway where acetyl-CoA derived carbon is used to extend the chain length by one. The chain modification modules RM002 (including RM032) and RM033, together with a reductive amination step (RC00006 or RC00036), generate basic and branched-chain amino acids, respectively. The modification module RM030 is used in the biosynthesis of glucosinolates, a class of plant secondary metabolites, for conversion to oxime followed by addition of thio-glucose moiety. Furthermore, the chain extension from 2-oxoadipate to 2-oxosuberate is followed by coenzyme B biosynthesis in methonogenic archaea.

## Valine/isoleucine biosynthesis, pyruvate => valine / 2-oxobutanoate => isoleucine (module M00019, complete in this genome)
1. Pyruvate => (S)-2-Acetolactate. (S)-2-Acetolactate + CO2 <=> 2 Pyruvate (R00226, EC 2.2.1.6). Catalysed by acetolactate synthase I/II/III large subunit: YALI2_C01208g (2909194), YALI0C00253g; acetolactate synthase I/III small subunit: YALI2_C00183g (2909788), YALI0C09636g.
2. (S)-2-Acetolactate <=> 3-Hydroxy-3-methyl-2-oxobutanoic acid (R05071, EC 1.1.1.86). Catalysed by ketol-acid reductoisomerase: YALI2_D01067g (2910563), YALI0D03135g.
3. 3-Hydroxy-3-methyl-2-oxobutanoic acid => (R)-2,3-Dihydroxy-3-methylbutanoate. (R)-2,3-Dihydroxy-3-methylbutanoate + NADP+ <=> 3-Hydroxy-3-methyl-2-oxobutanoic acid + NADPH + H+ (R04440, EC 1.1.1.86). Catalysed by ketol-acid reductoisomerase: YALI2_D01067g, YALI0D03135g.
* Alternative to steps 2-3: (S)-2-Acetolactate => (R)-2,3-Dihydroxy-3-methylbutanoate. (R)-2,3-Dihydroxy-3-methylbutanoate + NADP+ <=> (S)-2-Acetolactate + NADPH + H+ (R04439, EC 1.1.1.86). Catalysed by ketol-acid reductoisomerase: YALI2_D01067g, YALI0D03135g.
4. (R)-2,3-Dihydroxy-3-methylbutanoate => 3-Methyl-2-oxobutanoic acid. (R)-2,3-Dihydroxy-3-methylbutanoate <=> 3-Methyl-2-oxobutanoic acid + H2O (R04441, EC 4.2.1.9). Catalysed by dihydroxy-acid dehydratase: YALI2_B00355g (2909610), YALI0C23408g.
5. 3-Methyl-2-oxobutanoic acid <=> L-Valine. L-Valine + 2-Oxoglutarate <=> 3-Methyl-2-oxobutanoic acid + L-Glutamate (R01214, EC 2.6.1.42). Catalysed by branched-chain amino acid aminotransferase: YALI2_E00628g (2908911), YALI2_D01099g (2910451), YALI0D01265g, YALI0F19910g.
6. New starting compound: 2-Oxobutanoate => (S)-2-Aceto-2-hydroxybutanoate. Pyruvate + 2-Oxobutanoate <=> (S)-2-Aceto-2-hydroxybutanoate + CO2 (R08648, EC 2.2.1.6). Catalysed by acetolactate synthase I/II/III large subunit: YALI2_C01208g, YALI0C00253g; acetolactate synthase I/III small subunit: YALI2_C00183g, YALI0C09636g.
7. (S)-2-Aceto-2-hydroxybutanoate <=> (R)-3-Hydroxy-3-methyl-2-oxopentanoate (R05069, EC 1.1.1.86). Catalysed by ketol-acid reductoisomerase: YALI2_D01067g, YALI0D03135g.
8. (R)-3-Hydroxy-3-methyl-2-oxopentanoate => (R)-2,3-Dihydroxy-3-methylpentanoate. (R)-2,3-Dihydroxy-3-methylpentanoate + NADP+ <=> (R)-3-Hydroxy-3-methyl-2-oxopentanoate + NADPH + H+ (R05068, EC 1.1.1.86). Catalysed by ketol-acid reductoisomerase: YALI2_D01067g, YALI0D03135g.
9. (R)-2,3-Dihydroxy-3-methylpentanoate => (S)-3-Methyl-2-oxopentanoic acid. (R)-2,3-Dihydroxy-3-methylpentanoate <=> (S)-3-Methyl-2-oxopentanoic acid + H2O (R05070, EC 4.2.1.9). Catalysed by dihydroxy-acid dehydratase: YALI2_B00355g, YALI0C23408g.
10. (S)-3-Methyl-2-oxopentanoic acid <=> L-Isoleucine. L-Isoleucine + 2-Oxoglutarate <=> (S)-3-Methyl-2-oxopentanoic acid + L-Glutamate (R02199, EC 2.6.1.42). Catalysed by branched-chain amino acid aminotransferase: YALI2_E00628g, YALI2_D01099g, YALI0D01265g, YALI0F19910g.

## Citrate cycle, first carbon oxidation, oxaloacetate => 2-oxoglutarate (module M00010, complete in this genome)
1. Oxaloacetate + Acetyl-CoA => Citrate. Citrate + CoA <=> Acetyl-CoA + H2O + Oxaloacetate (R00351, EC 2.3.3.1). Catalysed by citrate synthase: YALI2_E01708g (2912112), YALI2_E01754g (2912887), YALI0E00638g, YALI0E02684g.
2. Citrate => Isocitrate. Citrate <=> cis-Aconitate + H2O (R01325, EC 4.2.1.3). Catalysed by aconitate hydratase: YALI2_D00183g (2910842), YALI0D09361g. Then: Isocitrate <=> cis-Aconitate + H2O (R01900, EC 4.2.1.3). Catalysed by aconitate hydratase: YALI2_D00183g, YALI0D09361g. Alternatively: Citrate <=> Isocitrate (R01324, EC 4.2.1.3). Catalysed by aconitate hydratase: YALI2_D00183g, YALI0D09361g.
3. Isocitrate => 2-Oxoglutarate. Isocitrate + NADP+ <=> Oxalosuccinate + NADPH + H+ (R01899, EC 1.1.1.42). Catalysed by isocitrate dehydrogenase: YALI2_F00910g (2907702), YALI0F04095g. Then: Oxalosuccinate <=> 2-Oxoglutarate + CO2 (R00268, EC 1.1.1.42). Catalysed by isocitrate dehydrogenase: YALI2_F00910g, YALI0F04095g. Alternatively: Isocitrate + NADP+ <=> 2-Oxoglutarate + CO2 + NADPH + H+ (R00267, EC 1.1.1.42). Catalysed by isocitrate dehydrogenase: YALI2_F00910g, YALI0F04095g. Alternatively: Isocitrate + NAD+ <=> 2-Oxoglutarate + CO2 + NADH + H+ (R00709, EC 1.1.1.41). Catalysed by isocitrate dehydrogenase (NAD+): YALI2_D00119g (2910868), YALI2_E01655g (2912276), YALI0D06303g, YALI0E05137g.

## Ornithine biosynthesis, glutamate => ornithine (module M00028, complete in this genome)
1. L-Glutamate => N-Acetyl-L-glutamate. Acetyl-CoA + L-Glutamate <=> CoA + N-Acetyl-L-glutamate (R00259, EC 2.3.1.1). Catalysed by amino-acid N-acetyltransferase: YALI2_C00754g (2907516), YALI0B16390g; glutamate N-acetyltransferase / amino-acid N-acetyltransferase: YALI2_E00266g (2912016), YALI0E13057g.
2. N-Acetyl-L-glutamate => N-Acetyl-L-glutamate 5-phosphate. ATP + N-Acetyl-L-glutamate <=> ADP + N-Acetyl-L-glutamate 5-phosphate (R02649, EC 2.7.2.8). Catalysed by N-acetyl-gamma-glutamyl-phosphate reductase / acetylglutamate kinase: YALI2_C00730g (2907212), YALI0B17666g.
3. N-Acetyl-L-glutamate 5-phosphate => N-Acetyl-L-glutamate 5-semialdehyde. N-Acetyl-L-glutamate 5-semialdehyde + Orthophosphate + NADP+ <=> N-Acetyl-L-glutamate 5-phosphate + NADPH + H+ (R03443, EC 1.2.1.38). Catalysed by N-acetyl-gamma-glutamyl-phosphate reductase / acetylglutamate kinase: YALI2_C00730g, YALI0B17666g.
4. N-Acetyl-L-glutamate 5-semialdehyde => N-Acetylornithine. N-Acetylornithine + 2-Oxoglutarate <=> N-Acetyl-L-glutamate 5-semialdehyde + L-Glutamate (R02283, EC 2.6.1.11). Catalysed by acetylornithine aminotransferase: YALI2_D00479g (2910247), YALI0D22847g.
5. N-Acetylornithine => L-Ornithine. N-Acetylornithine + L-Glutamate <=> L-Ornithine + N-Acetyl-L-glutamate (R02282, EC 2.3.1.35). Catalysed by glutamate N-acetyltransferase / amino-acid N-acetyltransferase: YALI2_E00266g, YALI0E13057g.

## Lysine biosynthesis, 2-oxoglutarate => 2-oxoadipate (module M00433, complete in this genome)
1. 2-Oxoglutarate + Acetyl-CoA => (R)-2-Hydroxybutane-1,2,4-tricarboxylate. Acetyl-CoA + H2O + 2-Oxoglutarate <=> (R)-2-Hydroxybutane-1,2,4-tricarboxylate + CoA (R00271, EC 2.3.3.14). Catalysed by homocitrate synthase: YALI2_E00847g (2907696), YALI0F31075g.
2. (R)-2-Hydroxybutane-1,2,4-tricarboxylate => (Z)-But-1-ene-1,2,4-tricarboxylate. (R)-2-Hydroxybutane-1,2,4-tricarboxylate <=> (Z)-But-1-ene-1,2,4-tricarboxylate + H2O (R03444, EC 4.2.1.-). Catalysed by homoaconitase: YALI2_E00299g (2911538), YALI0E14949g.
3. (Z)-But-1-ene-1,2,4-tricarboxylate => Homoisocitrate. Homoisocitrate <=> (Z)-But-1-ene-1,2,4-tricarboxylate + H2O (R04371, EC 4.2.1.36). Catalysed by homoaconitate hydratase: YALI2_E01707g (2912118), YALI0E02728g.
4. Homoisocitrate => 2-Oxoadipate. Homoisocitrate + NAD+ <=> 2-Oxoadipate + CO2 + NADH + H+ (R01934, EC 1.1.1.87). Catalysed by homoisocitrate dehydrogenase: YALI2_D00210g (2910431), YALI0D10593g.

## Leucine biosynthesis, 2-oxoisovalerate => 2-oxoisocaproate (module M00432, complete in this genome)
1. 3-Methyl-2-oxobutanoic acid + Acetyl-CoA => alpha-Isopropylmalate. alpha-Isopropylmalate + CoA <=> Acetyl-CoA + 3-Methyl-2-oxobutanoic acid + H2O (R01213, EC 2.3.3.13). Catalysed by 2-isopropylmalate synthase: YALI2_C00264g (2907169), YALI0B07447g.
2. alpha-Isopropylmalate => (2R,3S)-3-Isopropylmalate. alpha-Isopropylmalate <=> 2-Isopropylmaleate + H2O (R03968, EC 4.2.1.33). Catalysed by 3-isopropylmalate dehydratase: YALI2_B00628g (2907408), YALI0B01364g. Then: (2R,3S)-3-Isopropylmalate <=> 2-Isopropylmaleate + H2O (R04001, EC 4.2.1.33). Catalysed by 3-isopropylmalate dehydratase: YALI2_B00628g, YALI0B01364g.
3. (2R,3S)-3-Isopropylmalate => 4-Methyl-2-oxopentanoate. (2R,3S)-3-Isopropylmalate + NAD+ <=> (2S)-2-Isopropyl-3-oxosuccinate + NADH + H+ (R04426, EC 1.1.1.85). Catalysed by 3-isopropylmalate dehydrogenase: YALI0C00407g. Then: 4-Methyl-2-oxopentanoate + CO2 <=> (2S)-2-Isopropyl-3-oxosuccinate (R01652). Non-enzymatic.

## Further reactions
* D-erythro-3-Methylmalate => 2-Oxobutanoate. 2-Oxobutanoate + CO2 + NADH + H+ <=> D-erythro-3-Methylmalate + NAD+ (R00994, EC 1.1.1.85). Catalysed by 3-isopropylmalate dehydrogenase: YALI0C00407g.
* L-Aspartate => 4-Phospho-L-aspartate. ATP + L-Aspartate <=> ADP + 4-Phospho-L-aspartate (R00480, EC 2.7.2.4). Catalysed by aspartate kinase: YALI2_D00879g (2910365), YALI0D11704g.
* 4-Phospho-L-aspartate => L-Aspartate 4-semialdehyde. L-Aspartate 4-semialdehyde + Orthophosphate + NADP+ <=> 4-Phospho-L-aspartate + NADPH + H+ (R02291, EC 1.2.1.11). Catalysed by aspartate-semialdehyde dehydrogenase: YALI2_D00843g (2910253), YALI0D13596g.
* 2-Oxoglutarate <=> L-Glutamate. L-Alanine + 2-Oxoglutarate <=> Pyruvate + L-Glutamate (R00258, EC 2.6.1.2). Catalysed by alanine transaminase: YALI2_D00120g (2910869), YALI0D06325g.
* Links 2-Oxoglutarate + L-Phenylalanine and L-Glutamate + Phenylpyruvate. L-Phenylalanine + 2-Oxoglutarate <=> Phenylpyruvate + L-Glutamate (R00694, EC 2.6.1.1, 2.6.1.5, 2.6.1.57). Catalysed by aromatic amino acid aminotransferase I / 2-aminoadipate transaminase: YALI2_E01347g (2911847), YALI0E20977g; aspartate aminotransferase, cytoplasmic: YALI2_E00813g (2908742), YALI0F29337g; aspartate aminotransferase, mitochondrial: YALI2_B00040g (2906682), YALI0B02178g.
* Links 2-Oxoglutarate + L-Tyrosine and L-Glutamate + 3-(4-Hydroxyphenyl)pyruvate. L-Tyrosine + 2-Oxoglutarate <=> 3-(4-Hydroxyphenyl)pyruvate + L-Glutamate (R00734, EC 2.6.1.1, 2.6.1.5, 2.6.1.57). Catalysed by aromatic amino acid aminotransferase I / 2-aminoadipate transaminase: YALI2_E01347g, YALI0E20977g; aspartate aminotransferase, cytoplasmic: YALI2_E00813g, YALI0F29337g; aspartate aminotransferase, mitochondrial: YALI2_B00040g, YALI0B02178g.
* 2-Oxoglutarate => Succinyl-CoA. 2-Oxoglutarate + CoA + NAD+ <=> Succinyl-CoA + CO2 + NADH + H+ (R08549, EC 1.2.1.105). Catalysed by 2-oxoglutarate dehydrogenase E1 component: YALI2_F00445g (2912855), YALI0E33517g; dihydrolipoyl dehydrogenase: YALI2_D00728g (2910150), YALI0D20768g; 2-oxoglutarate dehydrogenase E2 component (dihydrolipoamide succinyltransferase): YALI2_E01424g (2911643), YALI0E16929g.
* Homoisocitrate => Oxaloglutarate. Homoisocitrate + NAD+ <=> Oxaloglutarate + NADH + H+ (R04862, EC 1.1.1.87). Catalysed by homoisocitrate dehydrogenase: YALI2_D00210g, YALI0D10593g.
* Oxaloglutarate => 2-Oxoadipate. Oxaloglutarate <=> 2-Oxoadipate + CO2 (R01936, EC 1.1.1.87). Catalysed by homoisocitrate dehydrogenase: YALI2_D00210g, YALI0D10593g.
* 2-Oxoadipate => Glutaryl-CoA. 2-Oxoadipate + CoA + NAD+ <=> Glutaryl-CoA + CO2 + NADH + H+ (R01933, EC 1.2.1.-). Catalysed by dihydrolipoyl dehydrogenase: YALI2_D00728g, YALI0D20768g; 2-oxoglutarate dehydrogenase E2 component (dihydrolipoamide succinyltransferase): YALI2_E01424g, YALI0E16929g.
* 2-Oxoadipate <=> L-2-Aminoadipate. L-2-Aminoadipate + 2-Oxoglutarate <=> 2-Oxoadipate + L-Glutamate (R01939, EC 2.6.1.39). Catalysed by aromatic amino acid aminotransferase I / 2-aminoadipate transaminase: YALI2_E01347g, YALI0E20977g.
* Pyruvate => Acetyl-CoA. Pyruvate + CoA + NAD+ <=> Acetyl-CoA + CO2 + NADH + H+ (R00209, EC 1.2.1.104). Catalysed by pyruvate dehydrogenase E1 component subunit alpha: YALI2_E00645g (2908574), YALI0F20702g; pyruvate dehydrogenase E1 component subunit beta: YALI2_E01223g (2912771), YALI0E27005g; dihydrolipoyl dehydrogenase: YALI2_D00728g, YALI0D20768g; pyruvate dehydrogenase E2 component (dihydrolipoyllysine-residue acetyltransferase): YALI2_D00499g (2910880), YALI0D23683g.
* 3-Methyl-2-oxobutanoic acid => 2-Methylpropanoyl-CoA. 3-Methyl-2-oxobutanoic acid + CoA + NAD+ <=> 2-Methylpropanoyl-CoA + CO2 + NADH + H+ (R01210, EC 1.2.1.25). Catalysed by 2-oxoisovalerate dehydrogenase E1 component subunit alpha: YALI2_D00165g (2910670), YALI0D08690g; 2-oxoisovalerate dehydrogenase E1 component subunit beta: YALI2_F00893g (2908627), YALI0F05038g; dihydrolipoyl dehydrogenase: YALI2_D00728g, YALI0D20768g; 2-oxoisovalerate dehydrogenase E2 component (dihydrolipoyl transacylase): YALI2_D00504g (2910886), YALI0D23815g.
* 2-Oxobutanoate <=> (S)-2-Aminobutanoate. (S)-2-Aminobutanoate + 2-Oxoglutarate <=> 2-Oxobutanoate + L-Glutamate (R10991, EC 2.6.1.42). Catalysed by branched-chain amino acid aminotransferase: YALI2_E00628g, YALI2_D01099g, YALI0D01265g, YALI0F19910g.
* (S)-3-Methyl-2-oxopentanoic acid => (S)-2-Methylbutanoyl-CoA. (S)-3-Methyl-2-oxopentanoic acid + CoA + NAD+ <=> (S)-2-Methylbutanoyl-CoA + CO2 + NADH + H+ (R03171, EC 1.2.1.25). Catalysed by 2-oxoisovalerate dehydrogenase E1 component subunit alpha: YALI2_D00165g, YALI0D08690g; 2-oxoisovalerate dehydrogenase E1 component subunit beta: YALI2_F00893g, YALI0F05038g; dihydrolipoyl dehydrogenase: YALI2_D00728g, YALI0D20768g; 2-oxoisovalerate dehydrogenase E2 component (dihydrolipoyl transacylase): YALI2_D00504g, YALI0D23815g.
* Oxaloacetate <=> L-Aspartate. L-Aspartate + 2-Oxoglutarate <=> Oxaloacetate + L-Glutamate (R00355, EC 2.6.1.1). Catalysed by aspartate aminotransferase, cytoplasmic: YALI2_E00813g, YALI0F29337g; aspartate aminotransferase, mitochondrial: YALI2_B00040g, YALI0B02178g.
* alpha-Isopropylmalate => (2R,3S)-3-Isopropylmalate. (2R,3S)-3-Isopropylmalate <=> alpha-Isopropylmalate (R10170, EC 4.2.1.33). Catalysed by 3-isopropylmalate dehydratase: YALI2_B00628g, YALI0B01364g.
* (2R,3S)-3-Isopropylmalate => 4-Methyl-2-oxopentanoate. (2R,3S)-3-Isopropylmalate + NAD+ <=> 4-Methyl-2-oxopentanoate + CO2 + NADH + H+ (R10052, EC 1.1.1.85). Catalysed by 3-isopropylmalate dehydrogenase: YALI0C00407g.
* 4-Methyl-2-oxopentanoate <=> L-Leucine. L-Leucine + 2-Oxoglutarate <=> 4-Methyl-2-oxopentanoate + L-Glutamate (R01090, EC 2.6.1.42). Catalysed by branched-chain amino acid aminotransferase: YALI2_E00628g, YALI2_D01099g, YALI0D01265g, YALI0F19910g.
* 4-Methyl-2-oxopentanoate => 3-Methylbutanoyl-CoA. 4-Methyl-2-oxopentanoate + CoA + NAD+ <=> 3-Methylbutanoyl-CoA + CO2 + NADH + H+ (R01651, EC 1.2.1.25). Catalysed by 2-oxoisovalerate dehydrogenase E1 component subunit alpha: YALI2_D00165g, YALI0D08690g; 2-oxoisovalerate dehydrogenase E1 component subunit beta: YALI2_F00893g, YALI0F05038g; dihydrolipoyl dehydrogenase: YALI2_D00728g, YALI0D20768g; 2-oxoisovalerate dehydrogenase E2 component (dihydrolipoyl transacylase): YALI2_D00504g, YALI0D23815g.
* L-Alanine <=> Pyruvate. L-Alanine + Glyoxylate <=> Pyruvate + Glycine (R00369, EC 2.6.1.44). Catalysed by alanine-glyoxylate transaminase / serine-glyoxylate transaminase / serine-pyruvate transaminase: YALI2_E00330g (2911630), YALI0E16643g.
* Links 2-Oxo-5-methylthiopentanoic acid and Homomethionine. 2-Oxo-5-methylthiopentanoic acid + L-Amino acid <=> Homomethionine + 2-Oxo acid (R08622, EC 2.6.1.-). Catalysed by branched-chain amino acid aminotransferase: YALI2_E00628g, YALI2_D01099g, YALI0D01265g, YALI0F19910g.
* Links 2-Oxo-6-methylthiohexanoic acid and Dihomomethionine. 2-Oxo-6-methylthiohexanoic acid + L-Amino acid <=> Dihomomethionine + 2-Oxo acid (R08626, EC 2.6.1.-). Catalysed by branched-chain amino acid aminotransferase: YALI2_E00628g, YALI2_D01099g, YALI0D01265g, YALI0F19910g.

## Modules complete in this genome
* Valine/isoleucine biosynthesis, pyruvate => valine / 2-oxobutanoate => isoleucine (M00019)
* Ornithine biosynthesis, glutamate => ornithine (M00028)
* Citrate cycle, first carbon oxidation, oxaloacetate => 2-oxoglutarate (M00010)
* Citrate cycle, second carbon oxidation, 2-oxoglutarate => oxaloacetate (M00011)
* Lysine biosynthesis, 2-oxoglutarate => 2-oxoadipate (M00433)
* Leucine biosynthesis, 2-oxoisovalerate => 2-oxoisocaproate (M00432)
* Pyruvate oxidation, pyruvate => acetyl-CoA (M00307)
